Thiamine metabolism - Bacillus mycoides KBAB4
KEGG pathway bwe00730
Organism: Bacillus mycoides KBAB4 (Prokaryotes > Bacteria > Bacilli > Bacillus)
Derived from the reference map by orthology, which does not show that the pathway is active here.
Class: Metabolism > Metabolism of cofactors and vitamins

[Thiamine salvage pathway, HMP/HET => TMP (module M00899, complete in this genome)]
1) 5-(2-Hydroxyethyl)-4-methylthiazole => 4-Methyl-5-(2-phosphooxyethyl)thiazole. ATP + 5-(2-Hydroxyethyl)-4-methylthiazole <=> ADP + 4-Methyl-5-(2-phosphooxyethyl)thiazole (R04448, EC 2.7.1.50). Catalysed by hydroxyethylthiazole kinase: BcerKBAB4_0357.
2) New starting compound: 4-Amino-5-hydroxymethyl-2-methylpyrimidine => 4-Amino-2-methyl-5-(phosphooxymethyl)pyrimidine. ATP + 4-Amino-5-hydroxymethyl-2-methylpyrimidine <=> ADP + 4-Amino-2-methyl-5-(phosphooxymethyl)pyrimidine (R03471, EC 2.7.1.49). Catalysed by hydroxymethylpyrimidine/phosphomethylpyrimidine kinase: BcerKBAB4_0650.
3) 4-Amino-2-methyl-5-(phosphooxymethyl)pyrimidine => 4-Amino-5-hydroxymethyl-2-methylpyrimidine diphosphate. ATP + 4-Amino-2-methyl-5-(phosphooxymethyl)pyrimidine <=> ADP + 4-Amino-5-hydroxymethyl-2-methylpyrimidine diphosphate (R04509, EC 2.7.4.7). Catalysed by hydroxymethylpyrimidine/phosphomethylpyrimidine kinase: BcerKBAB4_0650.
4) 4-Amino-5-hydroxymethyl-2-methylpyrimidine diphosphate + 4-Methyl-5-(2-phosphooxyethyl)thiazole => Thiamin monophosphate. 4-Amino-5-hydroxymethyl-2-methylpyrimidine diphosphate + 4-Methyl-5-(2-phosphooxyethyl)thiazole <=> Diphosphate + Thiamin monophosphate (R03223, EC 2.5.1.3). Catalysed by thiamine-phosphate pyrophosphorylase: BcerKBAB4_0358.

[Thiamine biosynthesis, prokaryotes, AIR (+ DXP/glycine) => TMP/TPP (module M00895, partly present)]
1) Sulfur-carrier protein => Adenylyl-[sulfur-carrier protein]. Sulfur-carrier protein + ATP <=> Adenylyl-[sulfur-carrier protein] + Diphosphate (R07459, EC 2.7.7.73). Catalysed by sulfur carrier protein ThiS adenylyltransferase: BcerKBAB4_0649.
2) Adenylyl-[sulfur-carrier protein] => Thiocarboxy-[sulfur-carrier protein]. [Enzyme]-S-sulfanylcysteine + Adenylyl-[sulfur-carrier protein] + Reduced acceptor <=> AMP + Thiocarboxy-[sulfur-carrier protein] + [Enzyme]-cysteine + Acceptor (R07461, EC 2.8.1.4). Catalysed by tRNA uracil 4-sulfurtransferase: BcerKBAB4_4478.
3) New starting compound: Glycine => Iminoglycine. Glycine + Oxygen <=> Iminoglycine + Hydrogen peroxide (R07463, EC 1.4.3.19). Catalysed by glycine oxidase: BcerKBAB4_0646.
4) 1-Deoxy-D-xylulose 5-phosphate + Iminoglycine + Thiocarboxy-[sulfur-carrier protein] => 2-[(2R,5Z)-2-Carboxy-4-methylthiazol-5(2H)-ylidene]ethyl phosphate. 1-Deoxy-D-xylulose 5-phosphate + Iminoglycine + Thiocarboxy-[sulfur-carrier protein] <=> 2-[(2R,5Z)-2-Carboxy-4-methylthiazol-5(2H)-ylidene]ethyl phosphate + Sulfur-carrier protein + 2 H2O (R10247, EC 2.8.1.10). Catalysed by thiazole synthase: BcerKBAB4_0648.
5) 2-[(2R,5Z)-2-Carboxy-4-methylthiazol-5(2H)-ylidene]ethyl phosphate <=> 2-(2-Carboxy-4-methylthiazol-5-yl)ethyl phosphate (R09977, EC 5.3.99.10). Catalysed by thiazole tautomerase (transcriptional regulator TenI): BcerKBAB4_0645.
6) New starting compound: Aminoimidazole ribotide => 4-Amino-2-methyl-5-(phosphooxymethyl)pyrimidine. Aminoimidazole ribotide + S-Adenosyl-L-methionine <=> 4-Amino-2-methyl-5-(phosphooxymethyl)pyrimidine + 5'-Deoxyadenosine + L-Methionine + Formate + CO (R03472, EC 4.1.99.17). Catalysed by phosphomethylpyrimidine synthase: BcerKBAB4_5018.
7) 4-Amino-2-methyl-5-(phosphooxymethyl)pyrimidine => 4-Amino-5-hydroxymethyl-2-methylpyrimidine diphosphate. Reaction R04509 (BcerKBAB4_0650), as in step 3 of module M00899.
8) 4-Amino-5-hydroxymethyl-2-methylpyrimidine diphosphate + 2-(2-Carboxy-4-methylthiazol-5-yl)ethyl phosphate => Thiamin monophosphate. 4-Amino-5-hydroxymethyl-2-methylpyrimidine diphosphate + 2-(2-Carboxy-4-methylthiazol-5-yl)ethyl phosphate <=> Thiamin monophosphate + Diphosphate + CO2 (R10712, EC 2.5.1.3). Catalysed by thiamine-phosphate pyrophosphorylase: BcerKBAB4_0358.
9) Thiamin monophosphate => Thiamin diphosphate. Reaction R00617. No gene is listed for this step.

[Further reactions]
  Thiamin monophosphate => Thiamine. Thiamin monophosphate + H2O <=> Thiamine + Orthophosphate (R02135, EC 3.1.3.1, 3.1.3.100). Catalysed by alkaline phosphatase: BcerKBAB4_3057, BcerKBAB4_4194; ribosome biogenesis GTPase / thiamine phosphate phosphatase: BcerKBAB4_1870, BcerKBAB4_3684.
  Thiamine => Thiamin diphosphate. ATP + Thiamine <=> AMP + Thiamin diphosphate (R00619, EC 2.7.6.2). Catalysed by thiamine pyrophosphokinase: BcerKBAB4_3682.
  Thiamin diphosphate => Thiamin monophosphate. Thiamin diphosphate + H2O <=> Thiamin monophosphate + Orthophosphate (R00615, EC 3.6.1.-). Catalysed by ribosome biogenesis GTPase / thiamine phosphate phosphatase: BcerKBAB4_1870, BcerKBAB4_3684.
  Thiamin diphosphate => Thiamin triphosphate. Thiamin diphosphate + ADP <=> Thiamin triphosphate + AMP (R11319, EC 2.7.4.3). Catalysed by adenylate kinase: BcerKBAB4_0126.
  Thiamine => 4-Amino-5-hydroxymethyl-2-methylpyrimidine + 5-(2-Hydroxyethyl)-4-methylthiazole. Thiamine + H2O <=> 4-Amino-5-hydroxymethyl-2-methylpyrimidine + 5-(2-Hydroxyethyl)-4-methylthiazole + H+ (R02133, EC 3.5.99.2). Catalysed by thiaminase (transcriptional activator TenA): BcerKBAB4_0641, BcerKBAB4_2523.
  N-Formyl-4-amino-5-aminomethyl-2-methylpyrimidine => 4-Amino-5-aminomethyl-2-methylpyrimidine. N-Formyl-4-amino-5-aminomethyl-2-methylpyrimidine + H2O <=> 4-Amino-5-aminomethyl-2-methylpyrimidine + Formate (R11313, EC 3.5.1.-). Catalysed by formylaminopyrimidine deformylase: BcerKBAB4_0412.
  4-Amino-5-aminomethyl-2-methylpyrimidine => 4-Amino-5-hydroxymethyl-2-methylpyrimidine. 4-Amino-5-aminomethyl-2-methylpyrimidine + H2O <=> 4-Amino-5-hydroxymethyl-2-methylpyrimidine + Ammonia (R09993, EC 3.5.99.2). Catalysed by thiaminase (transcriptional activator TenA): BcerKBAB4_0641, BcerKBAB4_2523.
  D-Glyceraldehyde 3-phosphate + Pyruvate => 1-Deoxy-D-xylulose 5-phosphate. Pyruvate + D-Glyceraldehyde 3-phosphate <=> 1-Deoxy-D-xylulose 5-phosphate + CO2 (R05636, EC 2.2.1.7). Catalysed by 1-deoxy-D-xylulose-5-phosphate synthase: BcerKBAB4_4029.
  [Enzyme]-cysteine + L-Cysteine => [Enzyme]-S-sulfanylcysteine. [Enzyme]-cysteine + L-Cysteine <=> [Enzyme]-S-sulfanylcysteine + L-Alanine (R07460, EC 2.8.1.7). Catalysed by cysteine desulfurase: BcerKBAB4_4277, BcerKBAB4_4244, BcerKBAB4_4479.

[Modules complete in this genome]
  Thiamine salvage pathway, HMP/HET => TMP (M00899)
